One subsystem of EMBL GEMs Desulfovibrio piger, a genome-scale metabolic model of Desulfovibrio piger: 4 reactions and 4 genes.
The model file names no subsystems; reactions are grouped by the subsystem or pathway that their identifiers have in BiGG, VMH, KEGG or MetaCyc, so a group may be only a fragment of its pathway.

reaction | equation | compartment | EC | gene rule | PMID
Adenylate kinase (Inorganic triphosphate) | AMP + Inorganic triphosphate <=> ADP + Diphosphate | cytosol | 2.7.4.3 | WP_072334428.1 | -
CMP deaminase | CMP + H+ + H2O => Ammonium + UMP | cytosol | 3.5.4.12 | WP_072334040.1 | -
CTP synthase  NH3 | ATP + Ammonium + UTP => ADP + CTP + 2 H+ + Phosphate | cytosol | 6.3.4.2 | WP_072332122.1 | -
5-Methylcytosine aminohydrolase | H+ + H2O + 5-Methylcytosine <=> Ammonium + Thymine | cytosol | 3.5.4.1 | WP_072337584.1 | -

Subsystem: Nucleotide Metabolism